Biosynthesis of 12-, 14- and 16-membered macrolides in Bacillus cereus str Schrouff
Subsystem of AGORA2 Bacillus cereus str Schrouff, a genome-scale metabolic model of Bacillus cereus str Schrouff, version 2.01. It holds 3 reactions and 2 genes.

1. S-Adenosyl-L-methionine: Avermectin B2b aglycone methyltransferase
   Avermectin B2b aglycone + S-Adenosyl-L-methionine <=> S-Adenosyl-L-homocysteine + Avermectin A2b aglycone + H+  (cytosol)
   Genes: IAW_RS18295 or WP_000444387.1

2. S-Adenosyl-L-methionine: Avermectin B1a aglycone methyltransferase
   Avermectin B1a aglycone + S-Adenosyl-L-methionine <=> S-Adenosyl-L-homocysteine + Avermectin A1a aglycone + H+  (cytosol)
   Genes: WP_000444387.1 or IAW_RS18295

3. S-Adenosyl-L-methionine:  Avermectin B1b aglycone methyltransferase
   Avermectin B1b aglycone + S-Adenosyl-L-methionine <=> S-Adenosyl-L-homocysteine + Avermectin A1b aglycone + H+  (cytosol)
   Genes: IAW_RS18295 or WP_000444387.1

Genes: IAW_RS18295, WP_000444387.1